One subsystem of AGORA2 Escherichia coli 99 0670, a genome-scale metabolic model of Escherichia coli 99 0670, version 2.01: 33 reactions and 36 genes.

1. 3-hydroxycinnamate hydroxylase, EC 1.14.13.-
   3-hydroxycinnamic acid + proton + Nicotinamide adenine dinucleotide - reduced + O2 → 2,3-dihydroxicinnamic acid + Water + Nicotinamide adenine dinucleotide  (cytosol)
   Genes: BC77_RS20795
   MetaNetX MNXR156

2. 2,3-dihydroxycinnamate 1,2-dioxygenase, EC 1.13.11.16
   2,3-dihydroxicinnamic acid + O2 → proton + 2-hydroxy-6-ketononatrienedioate  (cytosol)
   Genes: BC77_RS20790
   MetaNetX MNXR1547

3. 2-hydroxy-6-ketononotrienedioate hydrolase, EC 3.7.1.14
   Water + 2-hydroxy-6-ketononatrienedioate → Fumarate + proton + 2-Oxopent-4-enoate  (cytosol)
   Genes: BC77_RS20785
   MetaNetX MNXR79300

4. 2-oxopent-4-enoate hydratase, EC 4.2.1.80
   Water + 2-Oxopent-4-enoate → 4-Hydroxy-2-oxopentanoate  (cytosol)
   Genes: BC77_RS20780 or WP_000160723.1
   MetaNetX MNXR69594

5. 4-hydroxy-2-oxopentanoate aldolase, EC 4.1.3.39
   4-Hydroxy-2-oxopentanoate → Acetaldehyde + Pyruvate  (cytosol)
   Genes: (WP_001013510.1 or BC77_RS20770) or (WP_001013510.1 or BC77_RS20770)
   MetaNetX MNXR2997

6. 3-(3-hydroxy-phenyl)propionate hydroxylase, EC 1.14.13.-
   3-(3-hydroxy-phenyl)propionate + proton + Nicotinamide adenine dinucleotide - reduced + O2 → 3-(2,3-Dihydroxyphenyl)propanoate + Water + Nicotinamide adenine dinucleotide  (cytosol)
   Genes: BC77_RS20795
   MetaNetX MNXR162

7. 2,3-dihydroxypheylpropionate 1,2-dioxygenase, EC 1.13.11.16
   3-(2,3-Dihydroxyphenyl)propanoate + O2 → proton + 2-Hydroxy-6-oxonona-2,4-diene-1,9-dioate  (cytosol)
   Genes: BC77_RS20790
   MetaNetX MNXR75896

8. 2-hydroxy-6-ketonona-2,4-dienedioic acid hydrolase, EC 3.7.1.-
   Water + 2-Hydroxy-6-oxonona-2,4-diene-1,9-dioate → proton + 2-Oxopent-4-enoate + Succinate  (cytosol)
   Genes: BC77_RS20785
   MetaNetX MNXR71753

9. 3-deoxy-D-arabino-heptulosonate 7-phosphate synthetase, EC 4.1.2.15
   D-Erythrose 4-phosphate + Water + Phosphoenolpyruvate → 2-Dehydro-3-deoxy-D-arabino-heptonate 7-phosphate + hydrogenphosphate  (cytosol)
   Genes: unknown gene and (BC77_RS18855 or BC77_RS07820 or BC77_RS12635) and unknown gene
   MetaNetX MNXR1486

10. 3-dehydroquinate synthase, EC 4.2.3.4
   2-Dehydro-3-deoxy-D-arabino-heptonate 7-phosphate → 3-Dehydroquinate + hydrogenphosphate  (cytosol)
   Genes: WP_000439863.1 or BC77_RS04470
   MetaNetX MNXR1594

11. 3-dehydroquinate dehydratase, irreversible, EC 4.2.1.10
   3-Dehydroquinate → 3-Dehydroshikimate + Water  (cytosol)
   Genes: BC77_RS12700
   MetaNetX MNXR55233

12. shikimate dehydrogenase, EC 1.1.1.25
   3-Dehydroshikimate + proton + Nicotinamide adenine dinucleotide phosphate - reduced ⇌ Nicotinamide adenine dinucleotide phosphate + Shikimate  (cytosol)
   Genes: BC77_RS23790 or BC77_RS12705 or WP_000451254.1 or WP_000383479.1
   MetaNetX MNXR55917

13. shikimate:NAD+ 3-oxidoreductase
   Nicotinamide adenine dinucleotide + Shikimate ⇌ 3-Dehydroshikimate + proton + Nicotinamide adenine dinucleotide - reduced  (cytosol)
   Genes: WP_000383479.1

14. shikimate kinase, EC 2.7.1.71
   ATP + Shikimate → ADP + proton + Shikimate 5-phosphate  (cytosol)
   Genes: 1005423.3.4293_1.peg
   MetaNetX MNXR4842

15. 3-phosphoshikimate 1-carboxyvinyltransferase, EC 2.5.1.19
   Phosphoenolpyruvate + Shikimate 5-phosphate ⇌ 5-O-(1-Carboxyvinyl)-3-phosphoshikimate + hydrogenphosphate  (cytosol)
   Genes: 1005423.3.1305_6.peg
   MetaNetX MNXR4464

16. chorismate synthase, EC 4.2.3.5
   5-O-(1-Carboxyvinyl)-3-phosphoshikimate → chorismate + hydrogenphosphate  (cytosol)
   Genes: 1005423.3.3239.peg
   MetaNetX MNXR1160

17. chorismate mutase, EC 5.4.99.5
   chorismate → Prephenate  (cytosol)
   Genes: 1005423.3.3561_10_13.peg or 1005423.3.3562_10_23.peg
   MetaNetX MNXR1159

18. L-arogenate aminotransferase
   L-Arogenate + 2-Oxoglutarate ⇌ L-glutamate + Prephenate  (cytosol)
   Genes: BC77_RS05635 or WP_001297164.1

19. Phenylalanine Transaminase, EC 2.6.1.1, 2.6.1.42, 2.6.1.5, 2.6.1.57, 2.6.1.58, 2.6.1.9
   2-Oxoglutarate + L-phenylalanine ⇌ L-glutamate + keto-phenylpyruvate  (cytosol)
   Genes: 1005423.3.1325_21.peg or 1005423.3.1553_20.peg or 1005423.3.5022_16.peg
   Rhea 25155; KEGG R00694; MetaNetX MNXR102631

20. L-arogenate:2-oxoglutarate aminotransferase, EC 2.6.1.57
   L-Arogenate + Oxaloacetate ⇌ L-aspartate + Prephenate  (cytosol)
   Genes: 1005423.3.1325_21.peg or 1005423.3.1553_20.peg or 1005423.3.5022_16.peg
   MetaNetX MNXR8691

21. prephenate dehydratase, EC 4.2.1.51
   proton + Prephenate → Carbon dioxide + Water + keto-phenylpyruvate  (cytosol)
   Genes: 1005423.3.3561_10_13.peg
   MetaNetX MNXR4404

22. L-quinate:NADP+ 3-oxidoreductase
   Nicotinamide adenine dinucleotide phosphate + Quinate ⇌ 3-Dehydroquinate + proton + Nicotinamide adenine dinucleotide phosphate - reduced  (cytosol)
   Genes: WP_000383479.1

23. Quinate:NAD+ 5-oxidoreductase
   Nicotinamide adenine dinucleotide + Quinate ⇌ 3-Dehydroquinate + proton + Nicotinamide adenine dinucleotide - reduced  (cytosol)
   Genes: WP_000383479.1

24. Melilotate 3-monooxygenase, EC 1.14.13.4
   proton + Melilotate + Nicotinamide adenine dinucleotide - reduced + O2 → 3-(2,3-Dihydroxyphenyl)propanoate + Water + Nicotinamide adenine dinucleotide  (cytosol)
   Genes: BC77_RS20795
   MetaNetX MNXR7422

25. Phenylacetate Coenzyme A Ligase, EC 6.2.1.30
   ATP + Coenzyme A + phenylacetate → AMP + phenylacetyl-CoA(4-) + Diphosphate  (cytosol)
   Rhea 20959; KEGG R02539; MetaNetX MNXR102315

26. predicted multicomponent oxygenase/reductase subunit for phenylacetic acid degradation, EC 1.14.13.149
   Water + O2 + phenylacetyl-CoA(4-) → cis-dihydrodiol derivative of phenylacetyl-CoA  (cytosol)

27. Beta-ketoadipyl-CoA thiolase, EC 2.3.1.16
   Coenzyme A + cis-dihydrodiol derivative of phenylacetyl-CoA + Water → Acetyl-CoA + 3-hydroxyadipyl-CoA  (cytosol)

28. L-Phenylalanine Carboxy-Lyase, EC 4.1.1.28, 4.1.1.53
   proton + L-phenylalanine → Carbon dioxide + 2-phenylethanamine  (cytosol)
   Genes: BC77_RS01530 or WP_001005582.1
   Rhea 19720; KEGG R00699; MetaNetX MNXR102650

29. Phenylpropanoate Dioxygenase, EC 1.14.12.19
   proton + Nicotinamide adenine dinucleotide - reduced + O2 + Phenylpropanoate → cis-3-(3-carboxyethyl)-3,5-cyclohexadiene-1,2-diol + Nicotinamide adenine dinucleotide  (cytosol)
   Genes: BC77_RS08095 or BC77_RS08090 or (BC77_RS0125990 and BC77_RS08080)
   MetaNetX MNXR4410

30. 2,3-dihydroxyphenylpropionate dehydrogenase, EC 1.3.1.87
   cis-3-(3-carboxyethyl)-3,5-cyclohexadiene-1,2-diol + Nicotinamide adenine dinucleotide → 3-(2,3-Dihydroxyphenyl)propanoate + proton + Nicotinamide adenine dinucleotide - reduced  (cytosol)
   Genes: BC77_RS08085
   MetaNetX MNXR1582

31. L-Phenylalanine ammonia-lyase
   L-phenylalanine ⇌ trans-Cinnamate + Ammonium  (cytosol)
   Genes: WP_001301840.1 or BC77_RS27420

32. Cinnamate dioxygenase, EC 1.14.12.19, 1.14.12.-
   trans-Cinnamate + proton + Nicotinamide adenine dinucleotide - reduced + O2 → cis-3-(3-carboxyethenyl)-3,5-cyclohexadiene-1,2-diol + Nicotinamide adenine dinucleotide  (cytosol)
   Genes: BC77_RS08095 or BC77_RS08090
   MetaNetX MNXR1169

33. 2,3-dihydroxycinnamate dehydrogenase, EC 1.3.1.87
   cis-3-(3-carboxyethenyl)-3,5-cyclohexadiene-1,2-diol + Nicotinamide adenine dinucleotide → 2,3-dihydroxicinnamic acid + proton + Nicotinamide adenine dinucleotide - reduced  (cytosol)
   Genes: BC77_RS08085
   MetaNetX MNXR1546

Subsystem: Phenylalanine metabolism